Biosynthesis of various plant secondary metabolites - Sphingomonas sp. AAP5
KEGG pathway saap00999
Organism: Sphingomonas sp. AAP5 (Prokaryotes > Bacteria > Alphaproteobacteria > Sphingomonas)
Genes are placed on KEGG's reference pathway by orthology. The organism may not use every step.
Class: Metabolism > Biosynthesis of other secondary metabolites

[Reactions]
- L-Methionine => S-Adenosyl-L-methionine. Orthophosphate + Diphosphate + S-Adenosyl-L-methionine <=> ATP + L-Methionine + H2O (R00177, EC 2.5.1.6). Catalysed by S-adenosylmethionine synthetase: E2E30_01835.
- cis-beta-D-Glucosyl-2-hydroxycinnamate => cis-2-Hydroxycinnamate. cis-beta-D-Glucosyl-2-hydroxycinnamate + H2O <=> cis-2-Hydroxycinnamate + D-Glucose (R04998, EC 3.2.1.21). Catalysed by beta-glucosidase: E2E30_05220, E2E30_05415, bglX (E2E30_08540), E2E30_09715, E2E30_10235, E2E30_12810, E2E30_12830, E2E30_16795; beta-glucosidase: E2E30_17810, E2E30_17820.
- 3-Dehydroshikimate => 3,5-Dehydroshikimate. 3-Dehydroshikimate + NADP+ <=> 3,5-Dehydroshikimate + NADPH + H+ (R12885, EC 1.1.1.25). Catalysed by shikimate dehydrogenase: E2E30_15440.
